A KEGG organism pathway
Organism: Streptococcus salivarius NCTC 8618 (Prokaryotes > Bacteria > Bacilli > Streptococcus)
The steps and any description are KEGG's general ones. This genome's genes are matched to them by orthology.

Reactions
- Ammonia => L-Glutamine. ATP + L-Glutamate + Ammonia <=> ADP + Orthophosphate + L-Glutamine (R00253, EC 6.3.1.2). Catalysed by glutamine synthetase: SSAL8618_09075.
- L-Glutamate <=> Ammonia. L-Glutamate + NADP+ + H2O <=> 2-Oxoglutarate + Ammonia + NADPH + H+ (R00248, EC 1.4.1.4). Catalysed by glutamate dehydrogenase (NADP+): SSAL8618_02300.
- CO2 => HCO3-. HCO3- + H+ <=> CO2 + H2O (R10092, EC 4.2.1.1). Catalysed by carbonic anhydrase: SSAL8618_09325; carbonic anhydrase: SSAL8618_08520.

This pathway is Nitrogen metabolism - Streptococcus salivarius NCTC 8618.
KEGG pathway strs00910
Class: Metabolism > Energy metabolism
